Pyrimidine metabolism in Faecalimonas nexilis
Subsystem of 29361.0 (lanl/friendlyNets), a genome-scale metabolic model of Faecalimonas nexilis. It holds 56 reactions and 65 genes.
The model file names no subsystems; reactions are grouped by the subsystem or pathway that their identifiers have in BiGG, VMH, KEGG or MetaCyc, so a group may be only a fragment of its pathway.

reaction | equation | compartment | EC | gene rule | PMID
ATP:CMP phosphotransferase | ATP + CMP + H+ ⇌ ADP + CDP | cytosol | 2.7.4.14, 2.7.4.25 | MCC3676385.1 or MCC3677893.1 or MCC3677183.1 or MCC3674527.1 or MCC3676206.1 or MCC3674438.1 or MCC3677216.1 | -
2'-Deoxycytidine diphosphate:oxidized-thioredoxin 2'-oxidoreductase | CDP + trdrd → H2O + dCDP + trdox | cytosol | 1.17.4.1 | MCC3677008.1 or MCC3674233.1 or MCC3674232.1 or MCC3677007.1 | -
ATP:dCMP phosphotransferase | dCMP + ATP + H+ ⇌ dCDP + ADP | cytosol | 2.7.4.14, 2.7.4.25 | MCC3676385.1 or MCC3677893.1 or MCC3677183.1 or MCC3674527.1 or MCC3676206.1 or MCC3674438.1 or MCC3677216.1 | -
dCTP:cytidine 5'-phosphotransferase | dCTP + Cytidine ⇌ CMP + H+ + dCDP | cytosol | 2.7.1.48 | MCC3677829.1 or MCC3674254.1 or MCC3675668.1 or MCC3675808.1 | -
dCTP:uridine 5'-phosphotransferase | Uridine + dCTP ⇌ H+ + UMP + dCDP | cytosol | 2.7.1.48 | MCC3677829.1 or MCC3674254.1 or MCC3675668.1 or MCC3675808.1 | -
dATP:uridine 5'-phosphotransferase | dATP + Uridine ⇌ dADP + H+ + UMP | cytosol | 2.7.1.48 | MCC3677829.1 or MCC3674254.1 or MCC3675668.1 or MCC3675808.1 | -
dGTP:uridine 5'-phosphotransferase | dGTP + Uridine ⇌ H+ + UMP + dGDP | cytosol | 2.7.1.48 | MCC3677829.1 or MCC3674254.1 or MCC3675668.1 or MCC3675808.1 | -
ATP:UMP phosphotransferase | ATP + H+ + UMP ⇌ ADP + UDP | cytosol | 2.7.4.14, 2.7.4.22, 2.7.4.4 | MCC3677719.1 or MCC3674271.1 | -
dUTP:uridine 5'-phosphotransferase | Uridine + dUTP ⇌ H+ + UMP + dUDP | cytosol | 2.7.1.48 | MCC3677829.1 or MCC3674254.1 or MCC3675668.1 or MCC3675808.1 | -
ITP:uridine 5'-phosphotransferase | ITP + Uridine ⇌ H+ + IDP + UMP | cytosol | 2.7.1.48 | MCC3677829.1 or MCC3674254.1 | -
ITP:cytidine 5'-phosphotransferase | ITP + Cytidine ⇌ IDP + CMP + H+ | cytosol | 2.7.1.48 | MCC3677829.1 or MCC3674254.1 | -
dUTP:cytidine 5'-phosphotransferase | dUTP + Cytidine ⇌ dUDP + CMP + H+ | cytosol | 2.7.1.48 | MCC3677829.1 or MCC3674254.1 or MCC3675668.1 or MCC3675808.1 | -
ATP:dUMP phosphotransferase | ATP + H+ + dUMP ⇌ ADP + dUDP | cytosol | 2.7.4.4, 2.7.4.9 | MCC3677495.1 | -
dGTP:cytidine 5'-phosphotransferase | dGTP + Cytidine ⇌ CMP + H+ + dGDP | cytosol | 2.7.1.48 | MCC3677829.1 or MCC3674254.1 or MCC3675668.1 or MCC3675808.1 | -
dATP:cytidine 5'-phosphotransferase | dATP + Cytidine ⇌ CMP + H+ + dADP | cytosol | 2.7.1.48 | MCC3677829.1 or MCC3674254.1 or MCC3675668.1 or MCC3675808.1 | -
NADPH:oxidized-thioredoxin oxidoreductase | NADPH + H+ + trdox ⇌ NADP + trdrd | cytosol | 1.6.4.5, 1.8.1.9 | MCC3675099.1 or MCC3675137.1 or MCC3677329.1 or MCC3677757.1 | -
2'-Deoxyuridine 5'-triphosphate:oxydized-thioredoxin 2'-oxidoreductase | trdrd + CTP → trdox + H2O + dCTP | cytosol | 1.17.4.2 | MCC3677758.1 or MCC3675792.1 or MCC3675651.1 | -
2'-Deoxyuridine 5'-triphosphate:oxydized-thioredoxin 2'-oxidoreductase | UTP + trdrd → H2O + dUTP + trdox | cytosol | 1.17.4.2 | MCC3677758.1 or MCC3675792.1 or MCC3675651.1 | -
dUTP nucleotidohydrolase | H2O + dUTP → PPi + 2 H+ + dUMP | cytosol | 3.6.1.19, 3.6.1.23 | MCC3675794.1 or MCC3675653.1 | -
5,10-Methylenetetrahydrofolate:dUMP C-methyltransferase | 5-10-Methylenetetrahydrofolate + dUMP → dTMP + Dihydrofolate | cytosol | 2.1.1.45 | MCC3674164.1 or MCC3675247.1 | -
ATP:dTMP phosphotransferase | ATP + H+ + dTMP ⇌ ADP + dTDP | cytosol | 2.7.4.12, 2.7.4.13, 2.7.4.9 | MCC3677495.1 | -
ATP:dTDP phosphotransferase | ATP + dTDP → ADP + TTP | cytosol | 2.7.4.6 | - | -
dTTP:uridine 5'-phosphotransferase | Uridine + TTP → H+ + UMP + dTDP | cytosol | 2.7.1.48 | MCC3677829.1 or MCC3674254.1 or MCC3675668.1 or MCC3675808.1 | -
dTTP:cytidine 5'-phosphotransferase | TTP + Cytidine → CMP + H+ + dTDP | cytosol | 2.7.1.48 | MCC3677829.1 or MCC3674254.1 or MCC3675668.1 or MCC3675808.1 | -
2'-Deoxyuridine 5'-diphosphate:oxidized-thioredoxin 2'-oxidoreductase | UDP + trdrd → H2O + dUDP + trdox | cytosol | 1.17.4.1 | MCC3677008.1 or MCC3674233.1 or MCC3674232.1 or MCC3677007.1 | -
ATP:CDP phosphotransferase | ATP + CDP → ADP + CTP | cytosol | 2.7.4.6 | - | -
dCMP aminohydrolase | H2O + H+ + dCMP → dUMP + NH3 | cytosol | 3.5.4.12 | MCC3677559.1 or MCC3676314.1 | -
(S)-Dihydroorotate amidohydrolase | S-Dihydroorotate + H2O ⇌ N-Carbamoyl-L-aspartate + H+ | cytosol | 3.5.2.3 | MCC3674875.1 or MCC3676980.1 | -
GTP:cytidine 5'-phosphotransferase | GTP + Cytidine → GDP + CMP + H+ | cytosol | 2.7.1.-, 2.7.1.48 | MCC3677829.1 or MCC3674254.1 | -
thymidine:phosphate deoxy-alpha-D-ribosyltransferase | Thymidine + Phosphate ⇌ Thymine + deoxyribose-1-phosphate | cytosol | 2.4.2.2, 2.4.2.4 | MCC3677144.1 | -
deoxyuridine:orthophosphate 2-deoxy-D-ribosyltransferase | Phosphate + Deoxyuridine ⇌ Uracil + deoxyribose-1-phosphate | cytosol | 2.4.2.1, 2.4.2.23, 2.4.2.3 | MCC3678635.1 or MCC3677140.1 or MCC3677144.1 | -
UMP:diphosphate phospho-alpha-D-ribosyltransferase | Uracil + PRPP → PPi + H+ + UMP | cytosol | 2.4.2.9 | MCC3677558.1 or MCC3676315.1 | -
Uridine:phosphate alpha-D-ribosyltransferase | Phosphate + Uridine ⇌ Uracil + Ribose 1-phosphate | cytosol | 2.4.2.2, 2.4.2.3 | MCC3678642.1 or MCC3677199.1 or MCC3677144.1 | -
Cytidine:orthophosphate alpha-D-ribosyltransferase | Phosphate + Cytidine ⇌ Cytosine + Ribose 1-phosphate | cytosol | 2.4.2.2 | MCC3677144.1 | -
Cytosine aminohydrolase | Cytosine + H2O + H+ → Uracil + NH3 | cytosol | 3.5.4.1 | MCC3675413.1 | -
5-Methylcytosine aminohydrolase | 5-Methylcytosine + H2O + H+ → NH3 + Thymine | cytosol | 3.5.4.1 | MCC3675413.1 | -
P1,P4-bis(5'-uridyl)-tetraphosphate uridylohydrolase | UppppU + H2O → UTP + H+ + UMP | cytosol | 3.6.1.17 | MCC3676236.1 or MCC3677573.1 | -
UTP:uridine 5'-phosphotransferase | UTP + Uridine → UDP + H+ + UMP | cytosol | 2.7.1.48 | MCC3677829.1 or MCC3674254.1 or MCC3675668.1 or MCC3675808.1 | -
UTP:L-glutamine amido-ligase (ADP-forming) | H2O + ATP + L-Glutamine + UTP → ADP + Phosphate + L-Glutamate + CTP + 2 H+ | cytosol | 6.3.4.2 | MCC3677912.1 or MCC3675262.1 | -
UTP:ammonia ligase(ADP-forming) | ATP + NH3 + UTP → ADP + Phosphate + CTP + 2 H+ | cytosol | 6.3.4.2 | MCC3677912.1 or MCC3675262.1 | -
UTP:cytidine 5'-phosphotransferase | UTP + Cytidine → UDP + CMP + H+ | cytosol | 2.7.1.48 | MCC3677829.1 or MCC3674254.1 | -
hydrogen-carbonate:L-glutamine amido-ligase (ADP-forming, carbamate-phosphorylating) | H2O + 2 ATP + L-Glutamine + H2CO3 → 2 ADP + Phosphate + L-Glutamate + 2 H+ + Carbamoylphosphate | cytosol | 6.3.5.5 | (MCC3677419.1 or MCC3676203.1 or MCC3677909.1) and (MCC3677910.1 or MCC3676204.1) | -
Carbamoyl-phosphate:L-aspartate carbamoyltransferase | L-Aspartate + Carbamoylphosphate → Phosphate + H+ + N-Carbamoyl-L-aspartate | cytosol | 2.1.3.2 | MCC3675837.1 or MCC3678253.1 or MCC3678252.1 or MCC3675836.1 | -
ATP:cytidine 5'-phosphotransferase | ATP + Cytidine → ADP + CMP + H+ | cytosol | 2.7.1.-, 2.7.1.213, 2.7.1.48 | MCC3677829.1 or MCC3674254.1 | -
(S)-dihydroorotate:NAD+ oxidoreductase | NAD + S-Dihydroorotate ⇌ NADH + H+ + Orotate | cytosol | 1.3.1.14, 1.3.3.2 | MCC3676978.1 or MCC3674877.1 or MCC3674878.1 or MCC3676977.1 | -
Orotidine-5'-phosphate:diphosphate phospho-alpha-D-ribosyl-transferase | Orotate + PRPP → PPi + H+ + Orotidylic acid | cytosol | 2.4.2.10 | MCC3677157.1 | -
orotidine-5'-phosphate carboxy-lyase (UMP-forming) | Orotidylic acid + H+ → UMP + CO2 | cytosol | 4.1.1.23 | MCC3676979.1 or MCC3674876.1 | -
ATP:thymidine 5'-phosphotransferase | ATP + Thymidine → dTMP + ADP + H+ | cytosol | 2.7.1.21 | MCC3678273.1 | -
Deoxycytidine aminohydrolase | Deoxycytidine + H2O + H+ → NH3 + Deoxyuridine | cytosol | 3.5.4.14, 3.5.4.5 | MCC3677139.1 or MCC3678640.1 | -
ATP:deoxyuridine 5'-phosphotransferase | Deoxyuridine + ATP → ADP + H+ + dUMP | cytosol | 2.7.1.21 | MCC3678273.1 | -
5,6-Dihydrouracil amidohydrolase | Hydrouracil + H2O → 3-Ureidopropanoate + H+ | cytosol | 3.5.2.2 | MCC3678221.1 | -
Cytidine aminohydrolase | H2O + H+ + Cytidine → NH3 + Uridine | cytosol | 3.5.4.5 | MCC3677139.1 or MCC3678640.1 | -
GTP:uridine 5'-phosphotransferase | GTP + Uridine → GDP + H+ + UMP | cytosol | 2.7.1.48 | MCC3677829.1 or MCC3674254.1 | -
ATP:uridine 5'-phosphotransferase | ATP + Uridine → ADP + H+ + UMP | cytosol | 2.7.1.48 | MCC3677829.1 or MCC3674254.1 | -
5,6-Dihydrothymine amidohydrolase | Dihydrothymine + H2O → 3-Ureidoisobutyrate + H+ | cytosol | 3.5.2.2 | MCC3678221.1 | -
ATP:UDP phosphotransferase | ATP + UDP → ADP + UTP | cytosol | 2.7.4.6 | - | -

Genes: MCC3676385.1, MCC3677893.1, MCC3677183.1, MCC3674527.1, MCC3676206.1, MCC3674438.1, MCC3677216.1, MCC3677829.1, MCC3674254.1, MCC3675668.1, MCC3675808.1, MCC3677758.1, MCC3675792.1, MCC3675651.1, MCC3676979.1, MCC3674876.1, MCC3675413.1, MCC3677559.1, MCC3676314.1, MCC3677157.1, MCC3674875.1, MCC3676980.1, MCC3677144.1, MCC3678273.1, MCC3677558.1, MCC3676315.1, MCC3677912.1, MCC3675262.1, MCC3675837.1, MCC3678253.1, MCC3678252.1, MCC3675836.1, MCC3676236.1, MCC3677573.1, MCC3677419.1, MCC3676203.1, MCC3677909.1, MCC3677910.1, MCC3676204.1, MCC3678642.1, MCC3677199.1, MCC3676978.1, MCC3674877.1, MCC3674878.1, MCC3676977.1, MCC3677495.1, MCC3677139.1, MCC3678640.1, MCC3678221.1, MCC3677008.1, MCC3674233.1, MCC3674232.1, MCC3677007.1, MCC3677719.1, MCC3674271.1, MCC3678635.1, MCC3677140.1, MCC3675794.1, MCC3675653.1, MCC3675099.1, MCC3675137.1, MCC3677329.1, MCC3677757.1, MCC3674164.1, MCC3675247.1